Organism: Homo sapiens
Category: Metabolic

## Description
A triglyceride (TG, triacylglycerol, TAG, or triacylglyceride) is an ester derived from glycerol and three fatty acids. Triglycerides are the main constituents of body fat in humans and other animals, as well as vegetable fat. They are also present in the blood to enable the bidirectional transference of adipose fat and blood glucose from the liver, and are a major component of human skin oils. (Wikipedia) De novo biosynthesis of triglycerides is also known as the phosphatidic acid pathway, and it is mainly associated with the liver and adipose tissue. All membrane-localized enzymes are coloured dark green in the image. First, dihydroxyacetone phosphate (or glycerone phosphate) from glycolysis is used by the cytosolic enzyme glycerol-3-phosphate dehydrogenase [NAD(+)] to synthesize sn-glycerol 3-phosphate. Second, the mitochondrial outer membrane enzyme glycerol-3-phosphate acyltransferase esterifies an acyl-group to the sn-1 position of sn-glycerol 3-phosphate to form 1-acyl-sn-glycerol 3-phosphate (lysophosphatidic acid or LPA). The next three steps are localized to the endoplasmic reticulum membrane. The enzyme 1-acyl-sn-glycerol-3-phosphate acyltransferase converts LPA into phosphatidic acid (1,2-diacyl-sn-glycerol 3-phosphate) by esterifying an acyl-group to the sn-2 position of the glycerol backbone. Next, magnesium-dependent phosphatidate phosphatase catalyzes the conversion of phosphatidic acid into diacylglycerol. Last, the enzyme diacylglycerol O-acyltransferase synthesizes triacylglycerol from diacylglycerol and a fatty acyl-CoA.

## Proteins
Glycerol-3-phosphate acyltransferase 1, mitochondrial (GPAM, Q9HCL2); Glycerol-3-phosphate dehydrogenase [NAD(+)], cytoplasmic (GPD1, P21695); 1-acyl-sn-glycerol-3-phosphate acyltransferase alpha (AGPAT1, Q99943); Diacylglycerol O-acyltransferase 1 (DGAT1, O75907); Phosphatidate phosphatase LPIN1 (LPIN1, Q14693)

## Metabolites
Coenzyme A; DG(i-22:0/10:0/0:0); Decanoyl-CoA; Dihydroxyacetone phosphate; Glycerol 3-phosphate; Hydrogen Ion; Isodocosanoyl-CoA; LPA(i-22:0/0:0); Lauroyl-CoA; NAD; NADH; PA(i-22:0/10:0); Phosphate; TG(i-22:0/10:0/12:0); Water

## Reactions
1. NADH + Dihydroxyacetone phosphate + Hydrogen Ion => NAD + Glycerol 3-phosphate; enzyme: Glycerol-3-phosphate dehydrogenase [NAD(+)], cytoplasmic (GPD1)
2. Isodocosanoyl-CoA + Glycerol 3-phosphate => Coenzyme A + LPA(i-22:0/0:0); enzyme: Glycerol-3-phosphate acyltransferase 1, mitochondrial (GPAM)
3. LPA(i-22:0/0:0) + Decanoyl-CoA => Coenzyme A + PA(i-22:0/10:0); enzyme: 1-acyl-sn-glycerol-3-phosphate acyltransferase alpha (AGPAT1)
4. PA(i-22:0/10:0) + Water => DG(i-22:0/10:0/0:0) + Phosphate; enzyme: Phosphatidate phosphatase LPIN1 (LPIN1)
5. Lauroyl-CoA + DG(i-22:0/10:0/0:0) => Coenzyme A + TG(i-22:0/10:0/12:0); enzyme: Diacylglycerol O-acyltransferase 1 (DGAT1)

## Linked pathways
Glycolysis via Dihydroxyacetone phosphate

## References
PMID 18238778, PMID 21873652, PMID 16214399, PMID 8944226, PMID 24549054, PMID 7772607, PMID 14702039, PMID 17974005

Pathway: De Novo Triacylglycerol Biosynthesis TG(i-22:0/10:0/12:0) (SMP0041580, PW042484)